TRUNC_070 (petemeng/metagenomics-best-practices): stearate biosynthesis II (bacteria and plants)
Organism: an organism or community that the file does not name
114 reactions and 10 genes.

1. Butanoate:CoA ligase (AMP-forming), EC 6.2.1.2, 6.2.1.3
   ATP + CoA + Butyrate => H+ + AMP + PPi + Butyryl-CoA  (cytosol)
   Genes: TRUNC_070__k141_30242_2 or TRUNC_070__k141_31794_20

2. Palmitate:CoA ligase (AMP-forming), EC 6.2.1.2, 6.2.1.3
   ATP + CoA + Palmitate => H+ + AMP + PPi + Palmitoyl-CoA  (cytosol)
   Genes: TRUNC_070__k141_30242_2 or TRUNC_070__k141_31794_20

3. FACOAL140(ISO), EC 6.2.1.2, 6.2.1.3
   ATP + CoA + fa1 => AMP + PPi + fa1coa  (cytosol)
   Genes: TRUNC_070__k141_30242_2 or TRUNC_070__k141_31794_20

4. FACOAL150(anteiso), EC 6.2.1.2, 6.2.1.3
   ATP + CoA + fa4 => AMP + PPi + fa4coa  (cytosol)
   Genes: TRUNC_070__k141_30242_2 or TRUNC_070__k141_31794_20

5. FACOAL150(ISO), EC 6.2.1.2, 6.2.1.3
   ATP + CoA + fa3 => AMP + PPi + fa3coa  (cytosol)
   Genes: TRUNC_070__k141_30242_2 or TRUNC_070__k141_31794_20

6. FACOAL160(ISO), EC 6.2.1.2, 6.2.1.3
   ATP + CoA + fa6 => AMP + PPi + fa6coa  (cytosol)
   Genes: TRUNC_070__k141_30242_2 or TRUNC_070__k141_31794_20

7. FACOAL170(anteiso), EC 6.2.1.2, 6.2.1.3
   ATP + CoA + fa12 => AMP + PPi + fa12coa  (cytosol)
   Genes: TRUNC_070__k141_30242_2 or TRUNC_070__k141_31794_20

8. FACOAL170(ISO), EC 6.2.1.2, 6.2.1.3
   ATP + CoA + fa11 => AMP + PPi + fa11coa  (cytosol)
   Genes: TRUNC_070__k141_30242_2 or TRUNC_070__k141_31794_20

9. Dodecanoyl-[acyl-carrier protein]:malonyl-CoA C-acyltransferase(decarboxylating, oxoacyl- and enoyl-reducing), EC 2.3.1.85, 2.3.1.86
   H+ + NADH + (2E)-Dodecenoyl-[acp] => NAD + Dodecanoyl-ACP  (cytosol)
   Genes: TRUNC_070__k141_30242_2 or TRUNC_070__k141_31794_20 or TRUNC_070__k141_42102_23 or TRUNC_070__k141_45374_28 or TRUNC_070__k141_56029_38

10. dodecanoyl-[acyl-carrier-protein]:malonyl-[acyl-carrier-protein] C-acyltransferase (decarboxylating), EC 2.3.1.179, 2.3.1.41
   H+ + Dodecanoyl-ACP + Malonyl-acyl-carrierprotein- => CO2 + 3-oxotetradecanoyl-acp + ACP  (cytosol)
   Genes: TRUNC_070__k141_30242_2 or TRUNC_070__k141_31794_20 or TRUNC_070__k141_45374_15 or TRUNC_070__k141_45374_20 or TRUNC_070__k141_45374_28 or TRUNC_070__k141_50134_136 or TRUNC_070__k141_56029_38

11. (3R)-3-Hydroxytetradecanoyl-[acyl-carrier-protein]:NADP+ oxidoreductase, EC 2.3.1.85, 2.3.1.86
   NADP + HMA <=> H+ + NADPH + 3-oxotetradecanoyl-acp  (cytosol)
   Genes: TRUNC_070__k141_30242_2 or TRUNC_070__k141_31794_20 or TRUNC_070__k141_45374_17 or TRUNC_070__k141_45374_28 or TRUNC_070__k141_56029_38

12. Dodecanoyl-[acyl-carrier-protein] hydrolase, EC 3.1.2.14
   H2O + Dodecanoyl-ACP => H+ + ACP + ddca  (cytosol)

13. acyl-coenzyme A ligase, EC 6.2.1.2, 6.2.1.3
   ATP + CoA + ddca => H+ + AMP + PPi + Lauroyl-CoA  (cytosol)
   Genes: TRUNC_070__k141_30242_2 or TRUNC_070__k141_31794_20

14. (3R)-3-Hydroxybutanoyl-[acyl-carrier-protein] hydro-lyase, EC 4.2.1.59
   (R)-3-Hydroxybutanoyl-[acyl-carrier protein] => H2O + But-2-enoyl-[acyl-carrier protein]  (cytosol)
   Genes: TRUNC_070__k141_38121_33

15. Butyryl-[acyl-carrier protein]:malonyl-CoA C-acyltransferase(decarboxylating, oxoacyl- and enoyl-reducing), EC 2.3.1.85, 2.3.1.86
   H+ + NADH + But-2-enoyl-[acyl-carrier protein] => NAD + Butyryl-ACP  (cytosol)
   Genes: TRUNC_070__k141_30242_2 or TRUNC_070__k141_31794_20 or TRUNC_070__k141_42102_23 or TRUNC_070__k141_45374_28 or TRUNC_070__k141_56029_38

16. butyryl-[acyl-carrier protein]:malonyl-[acyl-carrier-protein] C-acyltransferase (decarboxylating), EC 2.3.1.179, 2.3.1.41
   H+ + Butyryl-ACP + Malonyl-acyl-carrierprotein- => CO2 + 3-Oxohexanoyl-[acp] + ACP  (cytosol)
   Genes: TRUNC_070__k141_30242_2 or TRUNC_070__k141_31794_20 or TRUNC_070__k141_45374_15 or TRUNC_070__k141_45374_20 or TRUNC_070__k141_45374_28 or TRUNC_070__k141_50134_136 or TRUNC_070__k141_56029_38

17. (3R)-3-Hydroxyhexanoyl-[acyl-carrier-protein]:NADP+ oxidoreductase, EC 2.3.1.85, 2.3.1.86
   NADP + D-3-Hydroxyhexanoyl-[acp] <=> H+ + NADPH + 3-Oxohexanoyl-[acp]  (cytosol)
   Genes: TRUNC_070__k141_30242_2 or TRUNC_070__k141_31794_20 or TRUNC_070__k141_45374_17 or TRUNC_070__k141_45374_28 or TRUNC_070__k141_56029_38

18. 3-hydroxyacyl-[acyl-carrier-protein] dehydratase (n-C4:0), EC 4.2.1.59
   (R)-3-Hydroxyacyl-[acyl-carrier protein] <=> H2O + But-2-enoyl-[acyl-carrier protein]  (cytosol)
   Genes: TRUNC_070__k141_38121_33

19. (3R)-3-Hydroxybutanoyl-[acyl-carrier-protein] hydro-lyase, EC 2.3.1.85, 2.3.1.86
   D-3-Hydroxyhexanoyl-[acp] <=> H2O + (2E)-Hexenoyl-[acp]  (cytosol)
   Genes: TRUNC_070__k141_30242_2 or TRUNC_070__k141_31794_20 or TRUNC_070__k141_38121_33 or TRUNC_070__k141_45374_28 or TRUNC_070__k141_56029_38

20. Hexanoyl-[acyl-carrier protein]:malonyl-CoA C-acyltransferase(decarboxylating, oxoacyl- and enoyl-reducing), EC 2.3.1.85, 2.3.1.86
   H+ + NADH + (2E)-Hexenoyl-[acp] => NAD + Hexanoyl-ACP  (cytosol)
   Genes: TRUNC_070__k141_30242_2 or TRUNC_070__k141_31794_20 or TRUNC_070__k141_42102_23 or TRUNC_070__k141_45374_28 or TRUNC_070__k141_56029_38

21. hexanoyl-[acyl-carrier protein]:malonyl-[acyl-carrier-protein] C-acyltransferase (decarboxylating), EC 2.3.1.179, 2.3.1.41
   H+ + Hexanoyl-ACP + Malonyl-acyl-carrierprotein- => CO2 + 3-oxooctanoyl-acp + ACP  (cytosol)
   Genes: TRUNC_070__k141_30242_2 or TRUNC_070__k141_31794_20 or TRUNC_070__k141_45374_15 or TRUNC_070__k141_45374_20 or TRUNC_070__k141_45374_28 or TRUNC_070__k141_50134_136 or TRUNC_070__k141_56029_38

22. (3R)-3-Hydroxyoctanoyl-[acyl-carrier-protein]:NADP+ oxidoreductase, EC 2.3.1.85, 2.3.1.86
   NADP + (R)-3-Hydroxyoctanoyl-[acyl-carrier protein] <=> H+ + NADPH + 3-oxooctanoyl-acp  (cytosol)
   Genes: TRUNC_070__k141_30242_2 or TRUNC_070__k141_31794_20 or TRUNC_070__k141_45374_17 or TRUNC_070__k141_45374_28 or TRUNC_070__k141_56029_38

23. (3R)-3-Hydroxypalmitoyl-[acyl-carrier-protein] hydro-lyase, EC 2.3.1.85, 2.3.1.86
   R-3-hydroxypalmitoyl-acyl-carrierprotein- <=> H2O + (2E)-Hexadecenoyl-[acp]  (cytosol)
   Genes: TRUNC_070__k141_30242_2 or TRUNC_070__k141_31794_20 or TRUNC_070__k141_38121_33 or TRUNC_070__k141_45374_28 or TRUNC_070__k141_56029_38

24. Hexadecanoyl-[acyl-carrier protein]:malonyl-CoA C-acyltransferase(decarboxylating, oxoacyl- and enoyl-reducing), EC 2.3.1.85, 2.3.1.86
   H+ + NADH + (2E)-Hexadecenoyl-[acp] => NAD + hexadecanoyl-acp  (cytosol)
   Genes: TRUNC_070__k141_30242_2 or TRUNC_070__k141_31794_20 or TRUNC_070__k141_42102_23 or TRUNC_070__k141_45374_28 or TRUNC_070__k141_56029_38

25. trans hexadecenoyl-[acp] reductase, EC 1.3.1.9
   H+ + NADH + (2E)-Hexadecenoyl-[acp] => NAD + Palmitoyl-ACP  (cytosol)
   Genes: TRUNC_070__k141_42102_23

26. 3-oxoacyl-[acyl-carrier-protein] synthase (n-C18:0), EC 2.3.1.179, 2.3.1.41
   H+ + Malonyl-acyl-carrierprotein- + Palmitoyl-ACP => CO2 + ACP + 3-Oxooctadecanoyl-[acyl-carrier protein]  (cytosol)
   Genes: TRUNC_070__k141_45374_20 or TRUNC_070__k141_50134_136

27. 3-oxoacyl-[acyl-carrier-protein] reductase (n-C18:0), EC 1.1.1.100
   H+ + NADPH + 3-Oxooctadecanoyl-[acyl-carrier protein] <=> NADP + R-3-Hydroxyoctadecanoyl-acyl-carrierprotein-  (cytosol)
   Genes: TRUNC_070__k141_45374_17

28. 3-hydroxyacyl-[acyl-carrier-protein] dehydratase (n-C18:0), EC 4.2.1.59
   R-3-Hydroxyoctadecanoyl-acyl-carrierprotein- => H2O + trans-octadec-2-enoyl-[acyl-carrier protein]  (cytosol)
   Genes: TRUNC_070__k141_38121_33

29. (3R)-3-Hydroxybutanoyl-[acyl-carrier-protein] hydro-lyase, EC 2.3.1.85, 2.3.1.86
   (R)-3-Hydroxyoctanoyl-[acyl-carrier protein] => H2O + (2E)-Octenoyl-[acp]  (cytosol)
   Genes: TRUNC_070__k141_30242_2 or TRUNC_070__k141_31794_20 or TRUNC_070__k141_38121_33 or TRUNC_070__k141_45374_28 or TRUNC_070__k141_56029_38

30. Octanoyl-[acyl-carrier protein]:malonyl-CoA C-acyltransferase(decarboxylating, oxoacyl- and enoyl-reducing), EC 2.3.1.85, 2.3.1.86
   H+ + NADH + (2E)-Octenoyl-[acp] => NAD + Octanoyl-ACP  (cytosol)
   Genes: TRUNC_070__k141_30242_2 or TRUNC_070__k141_31794_20 or TRUNC_070__k141_42102_23 or TRUNC_070__k141_45374_28 or TRUNC_070__k141_56029_38

31. Octanoyl-[acyl-carrier protein]:malonyl-[acyl-carrier-protein] C-acyltransferase (decarboxylating), EC 2.3.1.179, 2.3.1.41
   H+ + Octanoyl-ACP + Malonyl-acyl-carrierprotein- => CO2 + 3-oxodecanoyl-acp + ACP  (cytosol)
   Genes: TRUNC_070__k141_30242_2 or TRUNC_070__k141_31794_20 or TRUNC_070__k141_45374_15 or TRUNC_070__k141_45374_20 or TRUNC_070__k141_45374_28 or TRUNC_070__k141_50134_136 or TRUNC_070__k141_56029_38

32. (3R)-3-Hydroxydecanoyl-[acyl-carrier-protein]:NADP+ oxidoreductase, EC 2.3.1.85, 2.3.1.86
   H+ + NADPH + 3-oxodecanoyl-acp => NADP + (R)-3-Hydroxydecanoyl-[acyl-carrier protein]  (cytosol)
   Genes: TRUNC_070__k141_30242_2 or TRUNC_070__k141_31794_20 or TRUNC_070__k141_45374_17 or TRUNC_070__k141_45374_28 or TRUNC_070__k141_56029_38

33. (3R)-3-Hydroxybutanoyl-[acyl-carrier-protein] hydro-lyase, EC 2.3.1.85, 2.3.1.86
   (R)-3-Hydroxydecanoyl-[acyl-carrier protein] <=> H2O + (2E)-Decenoyl-[acp]  (cytosol)
   Genes: TRUNC_070__k141_30242_2 or TRUNC_070__k141_31794_20 or TRUNC_070__k141_38121_33 or TRUNC_070__k141_45374_28 or TRUNC_070__k141_56029_38

34. Decanoyl-[acyl-carrier protein]:malonyl-CoA C-acyltransferase(decarboxylating, oxoacyl- and enoyl-reducing), EC 2.3.1.85, 2.3.1.86
   H+ + NADH + (2E)-Decenoyl-[acp] => NAD + Decanoyl-ACP  (cytosol)
   Genes: TRUNC_070__k141_30242_2 or TRUNC_070__k141_31794_20 or TRUNC_070__k141_42102_23 or TRUNC_070__k141_45374_28 or TRUNC_070__k141_56029_38

35. Decanoyl-[acyl-carrier protein]:malonyl-[acyl-carrier-protein] C-acyltransferase (decarboxylating), EC 2.3.1.179, 2.3.1.41
   H+ + Decanoyl-ACP + Malonyl-acyl-carrierprotein- => CO2 + 3-oxododecanoyl-acp + ACP  (cytosol)
   Genes: TRUNC_070__k141_30242_2 or TRUNC_070__k141_31794_20 or TRUNC_070__k141_45374_15 or TRUNC_070__k141_45374_20 or TRUNC_070__k141_45374_28 or TRUNC_070__k141_50134_136 or TRUNC_070__k141_56029_38

36. (3R)-3-Hydroxydodecanoyl-[acyl-carrier-protein]:NADP+ oxidoreductase, EC 2.3.1.85, 2.3.1.86
   NADP + D-3-Hydroxydodecanoyl-[acp] <=> H+ + NADPH + 3-oxododecanoyl-acp  (cytosol)
   Genes: TRUNC_070__k141_30242_2 or TRUNC_070__k141_31794_20 or TRUNC_070__k141_45374_17 or TRUNC_070__k141_45374_28 or TRUNC_070__k141_56029_38

37. fatty-acyl-ACP hydrolase, EC 3.1.2.14
   H2O + Decanoyl-ACP => H+ + ACP + Decanoate  (cytosol)

38. fatty-acid--CoA ligase (decanoate), peroxisomal, EC 6.2.1.2, 6.2.1.3
   ATP + CoA + Decanoate => H+ + AMP + PPi + Decanoyl-CoA  (cytosol)
   Genes: TRUNC_070__k141_30242_2 or TRUNC_070__k141_31794_20

39. fatty-acyl-ACP hydrolase, EC 3.1.2.14
   H2O + Octanoyl-ACP => H+ + ACP + octanoate  (cytosol)

40. octanoyl-CoA ligase, EC 6.2.1.2, 6.2.1.3
   ATP + CoA + octanoate => H+ + AMP + PPi + Octanoyl-CoA  (cytosol)
   Genes: TRUNC_070__k141_30242_2 or TRUNC_070__k141_31794_20

41. (3R)-3-Hydroxypalmitoyl-[acyl-carrier-protein] hydro-lyase, EC 2.3.1.85, 2.3.1.86
   HMA <=> H2O + (2E)-Tetradecenoyl-[acp]  (cytosol)
   Genes: TRUNC_070__k141_30242_2 or TRUNC_070__k141_31794_20 or TRUNC_070__k141_38121_33 or TRUNC_070__k141_45374_28 or TRUNC_070__k141_56029_38

42. Tetradecanoyl-[acyl-carrier protein]:malonyl-CoA C-acyltransferase(decarboxylating, oxoacyl- and enoyl-reducing), EC 2.3.1.85, 2.3.1.86
   H+ + NADH + (2E)-Tetradecenoyl-[acp] => NAD + Myristoyl-ACP  (cytosol)
   Genes: TRUNC_070__k141_30242_2 or TRUNC_070__k141_31794_20 or TRUNC_070__k141_42102_23 or TRUNC_070__k141_45374_28 or TRUNC_070__k141_56029_38

43. Tetradecanoyl-[acyl-carrier protein]:malonyl-[acyl-carrier-protein] C-acyltransferase (decarboxylating), EC 2.3.1.179, 2.3.1.41
   H+ + Myristoyl-ACP + Malonyl-acyl-carrierprotein- => CO2 + 3-oxohexadecanoyl-acp + ACP  (cytosol)
   Genes: TRUNC_070__k141_30242_2 or TRUNC_070__k141_31794_20 or TRUNC_070__k141_45374_15 or TRUNC_070__k141_45374_20 or TRUNC_070__k141_45374_28 or TRUNC_070__k141_50134_136 or TRUNC_070__k141_56029_38

44. (3R)-3-Hydroxypalmitoyl-[acyl-carrier-protein]:NADP+ oxidoreductase, EC 2.3.1.85, 2.3.1.86
   NADP + R-3-hydroxypalmitoyl-acyl-carrierprotein- <=> H+ + NADPH + 3-oxohexadecanoyl-acp  (cytosol)
   Genes: TRUNC_070__k141_30242_2 or TRUNC_070__k141_31794_20 or TRUNC_070__k141_45374_17 or TRUNC_070__k141_45374_28 or TRUNC_070__k141_56029_38

45. fatty-acyl-ACP hydrolase, EC 3.1.2.14
   H2O + Myristoyl-ACP => H+ + ACP + Myristic acid  (cytosol)

46. acyl-coenzyme A ligase, EC 6.2.1.2, 6.2.1.3
   ATP + CoA + Myristic acid => H+ + AMP + PPi + Myristoyl-CoA  (cytosol)
   Genes: TRUNC_070__k141_30242_2 or TRUNC_070__k141_31794_20

47. (3R)-3-Hydroxybutanoyl-[acyl-carrier protein]:NADP+ oxidoreductase, EC 2.3.1.85, 2.3.1.86
   NADP + (R)-3-Hydroxybutanoyl-[acyl-carrier protein] <=> H+ + NADPH + Acetoacetyl-ACP  (cytosol)
   Genes: TRUNC_070__k141_30242_2 or TRUNC_070__k141_31794_20 or TRUNC_070__k141_45374_17 or TRUNC_070__k141_45374_28 or TRUNC_070__k141_56029_38

48. Acyl-[acyl-carrier-protein]:malonyl-[acyl-carrier-protein] C-acyltransferase (decarboxylating), EC 2.3.1.179, 2.3.1.41
   H+ + Malonyl-acyl-carrierprotein- + Acetyl-ACP => CO2 + Acetoacetyl-ACP + ACP  (cytosol)
   Genes: TRUNC_070__k141_30242_2 or TRUNC_070__k141_31794_20 or TRUNC_070__k141_45374_15 or TRUNC_070__k141_45374_20 or TRUNC_070__k141_45374_28 or TRUNC_070__k141_50134_136 or TRUNC_070__k141_56029_38

49. 4-methyl-3-oxo-hexanoyl-ACP:NADP+ oxidoreductase, EC 1.1.1.100
   H+ + NADPH + 4-methyl-3-oxo-hexanoyl-ACP <=> NADP + 4-methyl-3-hydroxy-hexanoyl-ACP  (cytosol)
   Genes: TRUNC_070__k141_45374_17

50. 6-methyl-3-oxo-octanoyl-ACP:NADP+ oxidoreductase, EC 1.1.1.100
   H+ + NADPH + 6-methyl-3-oxo-octanoyl-ACP <=> NADP + 6-methyl-3-hydroxy-octanoyl-ACP  (cytosol)
   Genes: TRUNC_070__k141_45374_17

51. 8-methyl-3-oxo-decanoyl-ACP:NADP+ oxidoreductase, EC 1.1.1.100
   H+ + NADPH + 8-methyl-3-oxo-decanoyl-ACP <=> NADP + 8-methyl-3-hydroxy-decanoyl-ACP  (cytosol)
   Genes: TRUNC_070__k141_45374_17

52. 10-methyl-3-oxo-dodecanoyl-ACP:NADP+ oxidoreductase, EC 1.1.1.100
   H+ + NADPH + 10-methyl-3-oxo-dodecanoyl-ACP <=> NADP + 10-methyl-3-hydroxy-dodecanoyl-ACP  (cytosol)
   Genes: TRUNC_070__k141_45374_17

53. 12-methyl-3-oxo-tetra-decanoyl-ACP:NADP+ oxidoreductase, EC 1.1.1.100
   H+ + NADPH + 12-methyl-3-oxo-tetra-decanoyl-ACP <=> NADP + 12-methyl-3-hydroxy-tetra-decanoyl-ACP  (cytosol)
   Genes: TRUNC_070__k141_45374_17

54. 14-methyl-3-oxo-hexa-decanoyl-ACP:NADP+ oxidoreductase, EC 1.1.1.100
   H+ + NADPH + 14-methyl-3-oxo-hexa-decanoyl-ACP <=> NADP + 14-methyl-3-hydroxy-hexa-decanoyl-ACP  (cytosol)
   Genes: TRUNC_070__k141_45374_17

55. 5-methyl-3-oxo-hexanoyl-ACP:NADP+ oxidoreductase, EC 1.1.1.100
   H+ + NADPH + 5-methyl-3-oxo-hexanoyl-ACP <=> NADP + 5-methyl-3-hydroxy-hexanoyl-ACP  (cytosol)
   Genes: TRUNC_070__k141_45374_17

56. 7-methyl-3-oxo-octanoyl-ACP:NADP+ oxidoreductase, EC 1.1.1.100
   H+ + NADPH + 7-methyl-3-oxo-octanoyl-ACP <=> NADP + 7-methyl-3-hydroxy-octanoyl-ACP  (cytosol)
   Genes: TRUNC_070__k141_45374_17

57. 9-methyl-3-oxo-decanoyl-ACP:NADP+ oxidoreductase, EC 1.1.1.100
   H+ + NADPH + 9-methyl-3-oxo-decanoyl-ACP <=> NADP + 9-methyl-3-hydroxy-decanoyl-ACP  (cytosol)
   Genes: TRUNC_070__k141_45374_17

58. 11-methyl-3-oxo-dodecanoyl-ACP:NADP+ oxidoreductase, EC 1.1.1.100
   H+ + NADPH + 11-methyl-3-oxo-dodecanoyl-ACP <=> NADP + 11-methyl-3-hydroxy-dodecanoyl-ACP  (cytosol)
   Genes: TRUNC_070__k141_45374_17

59. 13-methyl-3-oxo-tetra-decanoyl-ACP:NADP+ oxidoreductase, EC 1.1.1.100
   H+ + NADPH + 13-methyl-3-oxo-tetra-decanoyl-ACP <=> NADP + 13-methyl-3-hydroxy-tetra-decanoyl-ACP  (cytosol)
   Genes: TRUNC_070__k141_45374_17

60. 15-methyl-3-oxo-hexa-decanoyl-ACP:NADP+ oxidoreductase, EC 1.1.1.100
   H+ + NADPH + 15-methyl-3-oxo-hexa-decanoyl-ACP <=> NADP + 15-methyl-3-hydroxy-hexa-decanoyl-ACP  (cytosol)
   Genes: TRUNC_070__k141_45374_17

61. 4-methyl-3-oxo-pentanoyl-ACP:NADP+ oxidoreductase, EC 1.1.1.100
   H+ + NADPH + 4-methyl-3-oxo-pentanoyl-ACP <=> NADP + 4-methyl-3-hydroxy-pentanoyl-ACP  (cytosol)
   Genes: TRUNC_070__k141_45374_17

62. 6-methyl-3-oxo-heptanoyl-ACP:NADP+ oxidoreductase, EC 1.1.1.100
   H+ + NADPH + 6-methyl-3-oxo-heptanoyl-ACP <=> NADP + 6-methyl-3-hydroxy-heptanoyl-ACP  (cytosol)
   Genes: TRUNC_070__k141_45374_17

63. 8-methyl-3-oxo-nonanoyl-ACP:NADP+ oxidoreductase, EC 1.1.1.100
   H+ + NADPH + 8-methyl-3-oxo-nonanoyl-ACP <=> NADP + 8-methyl-3-hydroxy-nonanoyl-ACP  (cytosol)
   Genes: TRUNC_070__k141_45374_17

64. 10-methyl-3-oxo-undecanoyl-ACP:NADP+ oxidoreductase, EC 1.1.1.100
   H+ + NADPH + 10-methyl-3-oxo-undecanoyl-ACP <=> NADP + 10-methyl-3-hydroxy-undecanoyl-ACP  (cytosol)
   Genes: TRUNC_070__k141_45374_17

65. 12-methyl-3-oxo-tridecanoyl-ACP:NADP+ oxidoreductase, EC 1.1.1.100
   H+ + NADPH + 12-methyl-3-oxo-tridecanoyl-ACP <=> NADP + 12-methyl-3-hydroxy-tridecanoyl-ACP  (cytosol)
   Genes: TRUNC_070__k141_45374_17

66. 14-methyl-3-oxo-pentadecanoyl-ACP:NADP+ oxidoreductase, EC 1.1.1.100
   H+ + NADPH + 14-methyl-3-oxo-pentadecanoyl-ACP <=> NADP + 14-methyl-3-hydroxy-pentadecanoyl-ACP  (cytosol)
   Genes: TRUNC_070__k141_45374_17

67. 3-Hydroxyoctodecanoyl-ACP:NADP+ oxidoreductase, EC 1.1.1.100
   H+ + NADPH + 3-Oxooctodecanoyl-ACP <=> NADP + 3-Hydroxyoctodecanoyl-ACP  (cytosol)
   Genes: TRUNC_070__k141_45374_17

68. acyl-[acyl-carrier-protein]:NAD+ oxidoreductase, EC 1.3.1.9
   H+ + NADH + trans-2,3-Dehydroacyl-[acyl-carrier protein] => NAD + Acyl-[acyl-carrier protein]  (cytosol)
   Genes: TRUNC_070__k141_42102_23

69. (3R)-3-Hydroxypalmitoyl-[acyl-carrier protein] hydro-lyase, EC 4.2.1.59
   R-3-hydroxypalmitoyl-acyl-carrierprotein- <=> H2O + 2-Hexadecenoyl-[acyl-carrier protein]  (cytosol)
   Genes: TRUNC_070__k141_38121_33

70. rxn07579, EC 1.3.1.9
   H+ + NADH + (2E)-Octadecenoyl-[acp] => NAD + Stearoyl-[acyl-carrier protein]  (cytosol)
   Genes: TRUNC_070__k141_42102_23

71. rxn11700, EC 3.1.2.14
   H2O + Stearoyl-[acyl-carrier protein] => H+ + ACP + ocdca  (cytosol)

72. acyl-coenzyme A ligase, EC 6.2.1.2, 6.2.1.3
   ATP + CoA + ocdca => H+ + AMP + PPi + strcoa  (cytosol)
   Genes: TRUNC_070__k141_30242_2 or TRUNC_070__k141_31794_20

73. 3-oxoacyl-[acyl-carrier-protein] synthase (n-C12:1), EC 2.3.1.179, 2.3.1.41
   H+ + Malonyl-acyl-carrierprotein- + cis-dec-3-enoyl-[acyl-carrier protein] => CO2 + ACP + 3-oxo-cis-dodec-5-enoyl-[acyl-carrier protein]  (cytosol)
   Genes: TRUNC_070__k141_45374_20 or TRUNC_070__k141_50134_136

74. 3-oxoacyl-[acyl-carrier-protein] reductase (n-C12:1), EC 1.1.1.100
   H+ + NADPH + 3-oxo-cis-dodec-5-enoyl-[acyl-carrier protein] <=> NADP + (R)-3-hydroxy-cis-dodec-5-enoyl-[acyl-carrier protein]  (cytosol)
   Genes: TRUNC_070__k141_45374_17

75. 3-hydroxyacyl-[acyl-carrier-protein] dehydratase (n-C12:1), EC 4.2.1.59
   (R)-3-hydroxy-cis-dodec-5-enoyl-[acyl-carrier protein] => H2O + trans-3-cis-5-dodecenoyl-[acyl-carrier protein]  (cytosol)
   Genes: TRUNC_070__k141_38121_33

76. enoyl-[acyl-carrier-protein] reductase (NADH) (n-C12:1), EC 1.3.1.9
   H+ + NADH + trans-3-cis-5-dodecenoyl-[acyl-carrier protein] <=> NAD + cis-dodec-5-enoyl-[acyl-carrier protein]  (cytosol)
   Genes: TRUNC_070__k141_42102_23

77. 3-oxoacyl-[acyl-carrier-protein] synthase (n-C14:1), EC 2.3.1.179, 2.3.1.41
   H+ + Malonyl-acyl-carrierprotein- + cis-dodec-5-enoyl-[acyl-carrier protein] => CO2 + ACP + 3-oxo-cis-myristol-7-eoyl-[acyl-carrier protein]  (cytosol)
   Genes: TRUNC_070__k141_45374_20 or TRUNC_070__k141_50134_136

78. 3-oxoacyl-[acyl-carrier-protein] reductase (n-C14:1), EC 1.1.1.100
   H+ + NADPH + 3-oxo-cis-myristol-7-eoyl-[acyl-carrier protein] <=> NADP + (R)-3-hydroxy-cis-myristol-7-eoyl-[acyl-carrier protein]  (cytosol)
   Genes: TRUNC_070__k141_45374_17

79. 3-hydroxyacyl-[acyl-carrier-protein] dehydratase (n-C14:1), EC 4.2.1.59
   (R)-3-hydroxy-cis-myristol-7-eoyl-[acyl-carrier protein] => H2O + trans-3-cis-7-myristoleoyl-[acyl-carrier protein]  (cytosol)
   Genes: TRUNC_070__k141_38121_33

80. enoyl-[acyl-carrier-protein] reductase (NADH) (n-C14:1), EC 1.3.1.9
   H+ + NADH + trans-3-cis-7-myristoleoyl-[acyl-carrier protein] <=> NAD + Tetradecenoyl-ACP  (cytosol)
   Genes: TRUNC_070__k141_42102_23

81. 3-oxoacyl-[acyl-carrier-protein] synthase (n-C16:1), EC 2.3.1.179, 2.3.1.41
   H+ + Malonyl-acyl-carrierprotein- + Tetradecenoyl-ACP => CO2 + ACP + 3-oxo-cis-palm-9-eoyl-[acyl-carrier protein]  (cytosol)
   Genes: TRUNC_070__k141_45374_20 or TRUNC_070__k141_50134_136

82. 3-oxoacyl-[acyl-carrier-protein] reductase (n-C16:1), EC 1.1.1.100
   H+ + NADPH + 3-oxo-cis-palm-9-eoyl-[acyl-carrier protein] <=> NADP + (R)-3-hydroxy-cis-palm-9-eoyl-[acyl-carrier protein]  (cytosol)
   Genes: TRUNC_070__k141_45374_17

83. 3-hydroxyacyl-[acyl-carrier-protein] dehydratase (n-C16:1), EC 4.2.1.59
   (R)-3-hydroxy-cis-palm-9-eoyl-[acyl-carrier protein] => H2O + trans-3-cis-9-palmitoleoyl-[acyl-carrier protein]  (cytosol)
   Genes: TRUNC_070__k141_38121_33

84. enoyl-[acyl-carrier-protein] reductase (NADH) (n-C16:1), EC 1.3.1.9
   H+ + NADH + trans-3-cis-9-palmitoleoyl-[acyl-carrier protein] <=> NAD + Hexadecenoyl-ACP  (cytosol)
   Genes: TRUNC_070__k141_42102_23

85. 3-oxoacyl-[acyl-carrier-protein] synthase (n-C18:1), EC 2.3.1.179, 2.3.1.41
   H+ + Malonyl-acyl-carrierprotein- + Hexadecenoyl-ACP => CO2 + ACP + 3-oxo-cis-vacc-11-enoyl-[acyl-carrier protein]  (cytosol)
   Genes: TRUNC_070__k141_45374_20 or TRUNC_070__k141_50134_136

86. 3-oxoacyl-[acyl-carrier-protein] reductase (n-C18:1), EC 1.1.1.100
   H+ + NADPH + 3-oxo-cis-vacc-11-enoyl-[acyl-carrier protein] <=> NADP + (R)-3-hydroxy-cis-vacc-11-enoyl-[acyl-carrier protein]  (cytosol)
   Genes: TRUNC_070__k141_45374_17

87. 3-hydroxyacyl-[acyl-carrier-protein] dehydratase (n-C18:1), EC 4.2.1.59
   (R)-3-hydroxy-cis-vacc-11-enoyl-[acyl-carrier protein] => H2O + trans-3-cis-11-vacceoyl-[acyl-carrier protein]  (cytosol)
   Genes: TRUNC_070__k141_38121_33

88. enoyl-[acyl-carrier-protein] reductase (NADH) (n-C18:1), EC 1.3.1.9
   H+ + NADH + trans-3-cis-11-vacceoyl-[acyl-carrier protein] <=> NAD + Octadecenoyl-ACP  (cytosol)
   Genes: TRUNC_070__k141_42102_23

89. fatty-acid-CoA ligase (decanoate transport via vectoral Co-A coupling), EC 6.2.1.2, 6.2.1.3
   ATP [cytosol] + CoA [cytosol] + H+ [extracellular space] + Decanoate [extracellular space] => 2 H+ [cytosol] + AMP [cytosol] + PPi [cytosol] + Decanoyl-CoA [cytosol]
   Genes: TRUNC_070__k141_30242_2 or TRUNC_070__k141_31794_20

90. fatty-acid-CoA ligase (dodecanoate transport via vectoral Co-A coupling), EC 6.2.1.2, 6.2.1.3
   ATP [cytosol] + CoA [cytosol] + H+ [extracellular space] + ddca [extracellular space] => 2 H+ [cytosol] + AMP [cytosol] + PPi [cytosol] + Lauroyl-CoA [cytosol]
   Genes: TRUNC_070__k141_30242_2 or TRUNC_070__k141_31794_20

91. fatty-acid-CoA ligase (tetradecanoate transport via vectoral Co-A coupling), EC 6.2.1.2, 6.2.1.3
   ATP [cytosol] + CoA [cytosol] + H+ [extracellular space] + Myristic acid [extracellular space] => 2 H+ [cytosol] + AMP [cytosol] + PPi [cytosol] + Myristoyl-CoA [cytosol]
   Genes: TRUNC_070__k141_30242_2 or TRUNC_070__k141_31794_20

92. fatty-acid-CoA ligase (tetradecenoate transport via vectoral Co-A coupling), EC 6.2.1.2, 6.2.1.3
   ATP [cytosol] + CoA [cytosol] + H+ [extracellular space] + tetradecenoate [extracellular space] => H+ [cytosol] + AMP [cytosol] + PPi [cytosol] + Tetradecenoyl-CoA [cytosol]
   Genes: TRUNC_070__k141_30242_2 or TRUNC_070__k141_31794_20

93. fatty-acid-CoA ligase (hexadecanoate transport via vectoral Co-A coupling), EC 6.2.1.2, 6.2.1.3
   ATP [cytosol] + CoA [cytosol] + H+ [extracellular space] + Palmitate [extracellular space] => 2 H+ [cytosol] + AMP [cytosol] + PPi [cytosol] + Palmitoyl-CoA [cytosol]
   Genes: TRUNC_070__k141_30242_2 or TRUNC_070__k141_31794_20

94. fatty-acid-CoA ligase (hexadecenoate transport via vectoral Co-A coupling), EC 6.2.1.2, 6.2.1.3
   ATP [cytosol] + CoA [cytosol] + H+ [extracellular space] + hexadecenoate [extracellular space] => H+ [cytosol] + AMP [cytosol] + PPi [cytosol] + Hexadecenoyl-CoA [cytosol]
   Genes: TRUNC_070__k141_30242_2 or TRUNC_070__k141_31794_20

95. fatty-acid-CoA ligase (octadecanoate transport via vectoral Co-A coupling), EC 6.2.1.2, 6.2.1.3
   ATP [cytosol] + CoA [cytosol] + H+ [extracellular space] + ocdca [extracellular space] => 2 H+ [cytosol] + AMP [cytosol] + PPi [cytosol] + strcoa [cytosol]
   Genes: TRUNC_070__k141_30242_2 or TRUNC_070__k141_31794_20

96. fatty-acid-CoA ligase (octadecenoate transport via vectoral Co-A coupling), EC 6.2.1.2, 6.2.1.3
   ATP [cytosol] + CoA [cytosol] + H+ [extracellular space] + octadecenoate [extracellular space] => H+ [cytosol] + AMP [cytosol] + PPi [cytosol] + Octadecenoyl-CoA [cytosol]
   Genes: TRUNC_070__k141_30242_2 or TRUNC_070__k141_31794_20

97. fatty-acid-CoA ligase (hexanoate transport via vectoral Co-A coupling), EC 6.2.1.2, 6.2.1.3
   ATP [cytosol] + CoA [cytosol] + H+ [extracellular space] + Hexanoate [extracellular space] => 2 H+ [cytosol] + AMP [cytosol] + PPi [cytosol] + Hexanoyl-CoA [cytosol]
   Genes: TRUNC_070__k141_30242_2 or TRUNC_070__k141_31794_20

98. fatty-acid-CoA ligase (octanoate transport via vectoral Co-A coupling), EC 6.2.1.2, 6.2.1.3
   ATP [cytosol] + CoA [cytosol] + H+ [extracellular space] + octanoate [extracellular space] => 2 H+ [cytosol] + AMP [cytosol] + PPi [cytosol] + Octanoyl-CoA [cytosol]
   Genes: TRUNC_070__k141_30242_2 or TRUNC_070__k141_31794_20

99. fatty-acid--CoA ligase (octadecynoate), EC 6.2.1.2, 6.2.1.3
   ATP + CoA + octadecynoate => AMP + PPi + Octadecynoyl-CoA  (cytosol)
   Genes: TRUNC_070__k141_30242_2 or TRUNC_070__k141_31794_20

100. fatty-acyl-ACP hydrolase, EC 3.1.2.14
   H2O + Octadecanoyl-ACP => H+ + ACP + ocdca  (cytosol)

101. fatty-acid--CoA ligase (Iso-C16:1), EC 6.2.1.2, 6.2.1.3
   ATP + CoA + Fatty acid (Iso-C16:1) <=> H+ + AMP + PPi + Iso-C16:1 CoA  (cytosol)
   Genes: TRUNC_070__k141_30242_2 or TRUNC_070__k141_31794_20

102. fatty-acid--CoA ligase (anteiso-C17:1), EC 6.2.1.2, 6.2.1.3
   ATP + CoA + Fatty acid (Anteiso-C17:1) <=> H+ + AMP + PPi + Anteiso-C17:1 CoA  (cytosol)
   Genes: TRUNC_070__k141_30242_2 or TRUNC_070__k141_31794_20

103. fatty-acid--CoA ligase (Iso-C17:1), EC 6.2.1.2, 6.2.1.3
   ATP + CoA + Fatty acid (Iso-C17:1) <=> H+ + AMP + PPi + Iso-C17:1 CoA  (cytosol)
   Genes: TRUNC_070__k141_30242_2 or TRUNC_070__k141_31794_20

104. fatty-acid--CoA ligase (Iso-C14:0), EC 6.2.1.2, 6.2.1.3
   ATP + CoA + fa1 => AMP + PPi + Iso-C14:0 CoA  (cytosol)
   Genes: TRUNC_070__k141_30242_2 or TRUNC_070__k141_31794_20

105. fatty-acid--CoA ligase (anteiso-C15:0), EC 6.2.1.2, 6.2.1.3
   ATP + CoA + fa4 => AMP + PPi + Anteiso-C15:0 CoA  (cytosol)
   Genes: TRUNC_070__k141_30242_2 or TRUNC_070__k141_31794_20

106. fatty-acid--CoA ligase (Iso-C15:0), EC 6.2.1.2, 6.2.1.3
   ATP + CoA + fa3 => AMP + PPi + Iso-C15:0 CoA  (cytosol)
   Genes: TRUNC_070__k141_30242_2 or TRUNC_070__k141_31794_20

107. fatty-acid--CoA ligase (Iso-C16:0), EC 6.2.1.2, 6.2.1.3
   ATP + CoA + fa6 => AMP + PPi + Iso-C16:0 CoA  (cytosol)
   Genes: TRUNC_070__k141_30242_2 or TRUNC_070__k141_31794_20

108. fatty-acid--CoA ligase (Iso-C17:0), EC 6.2.1.2, 6.2.1.3
   ATP + CoA + fa11 => AMP + PPi + Iso-C17:0 CoA  (cytosol)
   Genes: TRUNC_070__k141_30242_2 or TRUNC_070__k141_31794_20

109. acyl coa transferase (c18:1(c9)), EC 6.2.1.2, 6.2.1.3
   ATP + CoA + Oleate => H+ + AMP + PPi + cis-octadec-9-enoyl-coa  (cytosol)
   Genes: TRUNC_070__k141_30242_2 or TRUNC_070__k141_31794_20

110. b-ketoacyl synthetase (Iso-C14:0), EC 2.3.1.179, 2.3.1.41
   12 H+ + 8 NADPH + 4 Malonyl-acyl-carrierprotein- + Iso-C6:0 ACP => 4 CO2 + 4 H2O + 8 NADP + 4 ACP + Iso-C14:0 ACP  (cytosol)
   Genes: TRUNC_070__k141_45374_20 or TRUNC_070__k141_50134_136

111. b-ketoacyl synthetase (Iso-C15:0), EC 2.3.1.179, 2.3.1.41
   12 H+ + 8 NADPH + 4 Malonyl-acyl-carrierprotein- + Iso-C7:0 ACP => 4 CO2 + 4 H2O + 8 NADP + 4 ACP + iso-C15:0 ACP  (cytosol)
   Genes: TRUNC_070__k141_45374_20 or TRUNC_070__k141_50134_136

112. b-ketoacyl synthetase (C15:0), EC 2.3.1.179, 2.3.1.41
   15 H+ + 10 NADPH + 5 Malonyl-acyl-carrierprotein- + Fatty Acid (n-C5:0 ACP) => 5 CO2 + 5 H2O + 10 NADP + 5 ACP + pentadecanoyl-ACP (n-C15:0ACP)  (cytosol)
   Genes: TRUNC_070__k141_45374_20 or TRUNC_070__k141_50134_136

113. b-ketoacyl synthetase (Iso-C16:0), EC 2.3.1.179, 2.3.1.41
   15 H+ + 10 NADPH + 5 Malonyl-acyl-carrierprotein- + Iso-C6:0 ACP => 5 CO2 + 5 H2O + 10 NADP + 5 ACP + Iso-C16:0 ACP  (cytosol)
   Genes: TRUNC_070__k141_45374_20 or TRUNC_070__k141_50134_136

114. b-ketoacyl synthetase (C17:0), EC 2.3.1.179, 2.3.1.41
   18 H+ + 12 NADPH + 6 Malonyl-acyl-carrierprotein- + Fatty Acid (n-C5:0 ACP) => 6 CO2 + 6 H2O + 12 NADP + 6 ACP + heptadecanoyl-ACP (n-C17:0ACP)  (cytosol)
   Genes: TRUNC_070__k141_45374_20 or TRUNC_070__k141_50134_136

Genes: TRUNC_070__k141_30242_2, TRUNC_070__k141_31794_20, TRUNC_070__k141_42102_23, TRUNC_070__k141_45374_28, TRUNC_070__k141_56029_38, TRUNC_070__k141_38121_33, TRUNC_070__k141_45374_17, TRUNC_070__k141_45374_15, TRUNC_070__k141_45374_20, TRUNC_070__k141_50134_136